Vitamins and Cofactor Biosynthesis in an organism or community that the file does not name
Subsystem of universe_draft (cdanielmachado/carveme), a genome-scale metabolic model of an organism or community that the file does not name. It holds 25 reactions.
The model file names no subsystems; reactions are grouped by the subsystem or pathway that their identifiers have in BiGG, VMH, KEGG or MetaCyc, so a group may be only a fragment of its pathway.

- 5-amino-1-(5-phospho-D-ribosyl)imidazole <-> Formate + Ammonium + Phosphate + 5-hydroxybenzimidazole in the cytosol. 5-hydroxybenzimidazole synthase, no gene assigned.
- 2 S-Adenosyl-L-methionine + Nicotinamide adenine dinucleotide phosphate - reduced + 5-hydroxybenzimidazole <-> 2 S-Adenosyl-L-homocysteine + 5,6-Dimethylbenzimidazole + H+ + H2O + Nicotinamide adenine dinucleotide phosphate in the cytosol. 5-hydroxybenzimidazole methyltransferase, no gene assigned.
- S-Adenosyl-L-methionine + Cobalt-precorrin 4 <-> S-Adenosyl-L-homocysteine + H+ + Cobalt-precorrin 5 in the cytosol. Precorrin-4 C11-methyltransferase (EC 2.1.1.133), no gene assigned.
- S-Adenosyl-L-methionine + H2O + Cobalt-precorrin 5 <-> Acetaldehyde + S-Adenosyl-L-homocysteine + H+ + Cobalt-precorrin 6 in the cytosol. Precorrin-5 C1-methyltransferase (EC 2.1.1.-), no gene assigned.
- 2 S-Adenosyl-L-methionine + Cobalt-dihydro-precorrin 6 <-> 2 S-Adenosyl-L-homocysteine + CO2 + H+ + Cobalt-precorrin 8 in the cytosol. Precorrin-6Y C5,15-methyltransferase (decarboxylating) (EC 2.1.1.132), no gene assigned.
- Cobalt-precorrin 8 <-> Cobyrinate in the cytosol. Precorrin-8X methylmutase (EC 5.4.99.60), no gene assigned.
- 2 ATP + 2 L-Glutamine + H2O + Cobyrinate <-> 2 ADP + 2 L-Glutamate + H+ + Diphosphate + Cob(II)yrinate a,c diamide in the cytosol. Cob(II)yrinate a,c-diamide synthase (glutamine-hydrolysing), no gene assigned.
- Nicotinamide adenine dinucleotide - reduced + 2 Cob(II)yrinate a,c diamide <-> H+ + Nicotinamide adenine dinucleotide + 2 Cob(I)yrinate a,c diamide in the cytosol. Cob(II)yrinic acid a,c-diamide reductase, no gene assigned.
- Coenzyme A + H2O <-> 2 H+ + Pantetheine 4'-phosphate + Adenosine 3',5'-bisphosphate in the cytosol. Acyl Carrier Protein Synthase (EC 3.6.1.-), no gene assigned.
- 1-Aminopropan-2-ol + ATP + Adenosyl-cobyric acid <-> Adenosyl cobinamide + ADP + H+ + Phosphate in the cytosol. Adenosylcobinamide-phosphate synthase (EC 6.3.1.10), no gene assigned.
- ATP + Adenosyl-cobyric acid + D-1-Aminopropan-2-ol O-phosphate <-> Adenosyl cobinamide phosphate + ADP + H+ + Phosphate in the cytosol. Adenosylcobinamide-phosphate synthase (EC 6.3.1.10), no gene assigned.
- Chorismate + H+ + IMP + Phosphoenolpyruvate <-> CO2 + 2 Phosphate + Pyruvate + Futalosine in the cytosol. Futalosine synthase, no gene assigned.
- H2O + Futalosine <-> Hypoxanthine + De-hypoxanthine futalosine in the cytosol. Futalosine hydrolase (EC 3.2.2.26), no gene assigned.
- 2 S-Adenosyl-L-methionine + 2 Flavodoxin reduced + De-hypoxanthine futalosine <-> 2 5'-Deoxyadenosine + 2 Flavodoxin semi oxidized + 2 L-Methionine + Cyclic de-hypoxanthine futalosine in the cytosol. Dehypoxanthinylfutalosine cyclase, no gene assigned.
- Cyclic de-hypoxanthine futalosine <-> 1,4-Dihydroxy-2-naphthoate + D-Glyceraldehyde in the cytosol. 1,4-dihydroxy-6-naphthoate synthase, no gene assigned.
- 2 S-Adenosyl-L-methionine + Coproporphyrinogen III + 2 Nicotinamide adenine dinucleotide phosphate - reduced + 2 Ferredoxin (oxidized form 4:2) <-> 2 CO2 + 2 5'-Deoxyadenosine + 2 H+ + 2 L-Methionine + 2 Nicotinamide adenine dinucleotide phosphate + Protoporphyrinogen IX + 2 Ferredoxin (reduced form 4:2) in the cytosol. Oxygen Independent coproporphyrinogen-III oxidase, no gene assigned.
- 2-C-methyl-D-erythritol 2,4-cyclodiphosphate + H+ + Ferredoxin (reduced form 4:2) <-> 1-hydroxy-2-methyl-2-(E)-butenyl 4-diphosphate + H2O + Ferredoxin (oxidized form 4:2) in the cytosol. 2C-methyl-D-erythritol 2,4 cyclodiphosphate dehydratase, no gene assigned.
- 3 Menaquinone 8 + Protoporphyrinogen IX <-> 3 Menaquinol 8 + Protoporphyrin in the cytosol. Protoporphyrinogen oxidase (anaerobic, menaquinone), no gene assigned.
- 3 Flavin adenine dinucleotide oxidized + Protoporphyrinogen IX <-> 3 Flavin adenine dinucleotide reduced + Protoporphyrin in the cytosol. Protoporphyrinogen oxidase (anaerobic, FAD), no gene assigned.
- 4-Amino-5-hydroxymethyl-2-methylpyrimidine + CTP <-> 4-Amino-2-methyl-5-phosphomethylpyrimidine + CDP + H+ in the cytosol. Hydroxymethylpyrimidine kinase (CTP), no gene assigned.
- 4-Amino-5-hydroxymethyl-2-methylpyrimidine + UTP <-> 4-Amino-2-methyl-5-phosphomethylpyrimidine + H+ + UDP in the cytosol. Hydroxymethylpyrimidine kinase (UTP), no gene assigned.
- 4-Amino-5-hydroxymethyl-2-methylpyrimidine + GTP <-> 4-Amino-2-methyl-5-phosphomethylpyrimidine + GDP + H+ in the cytosol. Hydroxymethylpyrimidine kinase (GTP), no gene assigned.
- D-4'-Phosphopantothenate + CTP + L-Cysteine <-> N-((R)-4-Phosphopantothenoyl)-L-cysteine + CDP + H+ + Phosphate in the cytosol. Phosphopantothenate-cysteine ligase (EC 6.3.2.5), no gene assigned.
- Flavin adenine dinucleotide reduced + H+ + 5,10-Methylenetetrahydrofolate <-> 5-Methyltetrahydrofolate + Flavin adenine dinucleotide oxidized in the cytosol. 5,10-methylenetetrahydrofolate reductase (FADH2) (EC 1.7.99.5), no gene assigned.
- Co2+ + Dihydrosirohydrochlorin <-> 3 H+ + Cobalt-precorrin-2 in the cytosol. Sirohydrochlorin cobaltochelatase (EC 4.99.1.3), no gene assigned.